One subsystem of iJDZ836_nc12v7 (ModelSEED/ModelSEEDDatabase), a genome-scale metabolic model of Neurospora crassa OR74A: 5 reactions and 5 genes.

1. PROPIONATE--COA-LIGASE-RXN, EC 6.2.1.17
   propionate + ATP + CoA -> propanoyl-CoA + diphosphate + AMP  (cytosol)
   Genes: NCU01417

2. 2-METHYLCITRATE-SYNTHASE-RXN, EC 2.3.3.5
   oxaloacetate + propanoyl-CoA + H2O -> (2S,3S)-2-methylcitrate + CoA + H+  (cytosol)
   Genes: tca-2

3. 2-METHYLCITRATE-DEHYDRATASE-RXN, EC 4.2.1.79
   (2S,3S)-2-methylcitrate -> cis-2-methylaconitate + H2O  (cytosol)
   Genes: NCU00680

4. 4.2.1.99-RXN
   cis-2-methylaconitate + H2O -> (2R,3S)-2-methylisocitrate  (cytosol)
   Genes: NCU04280

5. METHYLISOCITRATE-LYASE-RXN, EC 4.1.3.30
   (2R,3S)-2-methylisocitrate -> succinate + pyruvate  (cytosol)
   Genes: mig-11

Subsystem: 2-methylcitrate cycle I